1380767.3 (emmamglass/PATHGENN): Propanoate metabolism
Organism: Campylobacter jejuni subsp. jejuni 00-2426
8 reactions and 8 genes.
The model file names no subsystems; reactions are grouped by the subsystem or pathway that their identifiers have in BiGG, VMH, KEGG or MetaCyc, so a group may be only a fragment of its pathway.
The model names genes by KEGG entries, such as cjej:N564_01129. These are probably homologs, not this organism's own genes.

1. 2-Hydroxybutyrate:NAD+ oxidoreductase (rxn00741_c), EC 1.1.1.27
   2-Hydroxybutyrate + NAD <=> NADH + H+ + 2-Oxobutyrate  (cytosol)
   Genes: cjej:N564_01129

2. 1-Aminocyclopropane-1-Carboxylate Deaminase (rxn33042_c), EC 3.5.99.7, 4.1.99.4-
   1-Aminocyclopropane-1-carboxylate + H2O <=> NH3 + 2-Oxobutyrate  (cytosol)
   Genes: cje:Cj0600

3. ATP:propanoate adenyltransferase (rxn35418_c), EC 6.2.1.1, 6.2.1.17
   Propionate + ATP => Propionyladenylate + PPi  (cytosol)
   Genes: cje:Cj1537c

4. Propionyladenylate:Coa Propionyltransferase (rxn35424_c), EC 6.2.1.1, 6.2.1.17
   CoA + Propionyladenylate <=> AMP + H+ + Propionyl-CoA  (cytosol)
   Genes: cje:Cj1537c

5. PTAALT-RXN (rxn28107_c), EC 2.3.1.-, 2.3.1.222, 2.3.1.8
   Propionyl-CoA + Phosphate <=> Propionyl phosphate + CoA  (cytosol)
   Genes: cjeu:N565_00716 or cju:C8J_0656

6. ATP:propanoate phosphotransferase (rxn28091_c), EC 2.7.2.1, 2.7.2.15
   ATP + Propionate <=> ADP + Propionyl phosphate  (cytosol)
   Genes: cjp:A911_03355

7. 2-Hydroxybutane-1,2,3-tricarboxylate hydro-lyase (rxn33492_c), EC 4.2.1.79
   2-Methylcitrate <=> cis-2-Methylaconitate + H2O  (cytosol)
   Genes: ape:APE_2147.1

8. 2-Methylisocitrate Dehydratase (rxn33789_c), EC 4.2.1.99
   H2O + cis-2-Methylaconitate <=> Methylisocitrate  (cytosol)
   Genes: cje:Cj0835c

Genes: cjeu:N565_00716, cju:C8J_0656, cjej:N564_01129, cje:Cj1537c, cjp:A911_03355, ape:APE_2147.1, cje:Cj0835c, cje:Cj0600